One subsystem of Fischerella-sp-NIES-3754 (paromita98/RECONSTRUCTION-OF-GENOME-SCALE-METABOLIC-MODEL), a genome-scale metabolic model of an organism or community that the file does not name: 10 reactions and 1 gene.

1. Pyridoxine:NADP+ 4-oxidoreductase, EC 1.1.1.65
   NADP + Pyridoxol ⇌ H+ + NADPH + Pyridoxal  (cytosol)

2. ATP:pyridoxal 5'-phosphotransferase, EC 2.7.1.35
   ATP + Pyridoxal → H+ + ADP + Pyridoxal phosphate  (cytosol)

3. pyridoxine 5'-phosphate oxidase (anaerboic, EC 1.4.3.5
   NAD + Pyridoxine phosphate ⇌ H+ + NADH + Pyridoxal phosphate  (cytosol)
   Genes: NZ_AP017305_1_3953430_3952798

4. Pyridoxamine:oxygen oxidoreductase (deaminating), EC 1.4.3.5
   H2O + O2 + PM → H2O2 + NH3 + Pyridoxal  (cytosol)
   Genes: NZ_AP017305_1_3953430_3952798

5. Pyridoxine:oxygen oxidoreductase (deaminating), EC 1.4.3.5
   O2 + Pyridoxol → H2O2 + Pyridoxal  (cytosol)
   Genes: NZ_AP017305_1_3953430_3952798

6. ATP:pyridoxine 5'-phosphotransferase, EC 2.7.1.35
   ATP + Pyridoxol → H+ + ADP + Pyridoxine phosphate  (cytosol)

7. Pyridoxine 5-phosphate:oxygen oxidoreductase (deaminating), EC 1.4.3.5
   O2 + Pyridoxine phosphate → H2O2 + Pyridoxal phosphate  (cytosol)
   Genes: NZ_AP017305_1_3953430_3952798

8. ATP:pyridoxal 5'-phosphotransferase, EC 2.7.1.35
   ATP + PM → H+ + ADP + Pyridoxamine phosphate  (cytosol)

9. Pyridoxamine-5'-phosphate:oxygen oxidoreductase (deaminating), EC 1.4.3.5
   H2O + O2 + Pyridoxamine phosphate → H2O2 + NH3 + Pyridoxal phosphate  (cytosol)
   Genes: NZ_AP017305_1_3953430_3952798

10. ATP:4-amino-2-methyl-5-phosphomethylpyrimidine phosphotransferase, EC 2.7.4.7
   H+ + ATP + 4-Amino-5-phosphomethyl-2-methylpyrimidine ⇌ ADP + 4-Amino-2-methyl-5-diphosphomethylpyrimidine  (cytosol)

Subsystem: 4-amino-2-methyl-5-diphosphomethylpyrimidine biosynthesis II